Glycerolipid metabolism in an organism or community that the file does not name
Subsystem of NparisiiERTm1 (maureencarey/paradigm), a genome-scale metabolic model of an organism or community that the file does not name. It holds 89 reactions and 7 genes.
The model file names no subsystems; reactions are grouped by the subsystem or pathway that their identifiers have in BiGG, VMH, KEGG or MetaCyc, so a group may be only a fragment of its pathway.

1. Glycerol dehydrogenase  NADP dependent, EC 1.1.1.156
   Glycerol + Nicotinamide adenine dinucleotide phosphate → Dihydroxyacetone + H+ + Nicotinamide adenine dinucleotide phosphate - reduced  (cytosol)
   Genes: NEPG_00568-t26_1-p1

2. Delta5 desaturase (18:1(9Z)/18:3(5Z,9Z,12Z)) (DGTS)
   Diacylglyceryl-N,N,N-trimethylhomoserine (18:1(9Z)/18:2(9Z,12Z)) + 2 Nicotinamide adenine dinucleotide - reduced + O2 → Diacylglyceryl-N,N,N-trimethylhomoserine (18:1(9Z)/18:3(5Z,9Z,12Z)) + 2 H2O + 2 Nicotinamide adenine dinucleotide  (cytosol)
   Genes: NEPG_00838-t26_1-p1

3. Long-chain acyl-CoA synthetase (18:1(11Z))
   ATP + Coenzyme A + Octadecenoate (n-C18:1) → AMP + (11Z)-octadecenoyl-coa + Diphosphate  (cytosol)
   Genes: NEPG_02049-t26_1-p1

4. 1-octadec-11-enoyl-sn-glycerol 3-phosphate O-acyltransferase ((11Z)-C18:1) (CoA substrate)
   1-octadec-11-enoyl-sn-glycerol 3-phosphate + (11Z)-octadecenoyl-coa → Coenzyme A + 1-(11Z)-octadecenoyl,2-(11Z)-octadecenoyl-sn-glycerol 3-phosphate  (cytosol)
   Genes: NEPG_00872-t26_1-p1

5. Phospholipid: diacylglycerol acyltransferase (18:1(11Z))
   1,2-Diacyl-sn-glycerol (1,2-di-(9Z)-octadecenoyl, 18:1(9Z)/18:1(9Z)) + 1-(11Z)-octadecenoyl,2-(11Z)-octadecenoyl-sn-glycerol 3-phosphate → 1-octadec-11-enoyl-sn-glycerol 3-phosphate + Triacylglycerol (18:1(9Z)/18:1(9Z)/18:1(11Z))  (cytosol)
   Genes: NEPG_01706-t26_1-p1

6. 1-octadec-11-enoyl-sn-glycerol 3-phosphate O-acyltransferase (n-C16:0) (CoA substrate)
   1-octadec-11-enoyl-sn-glycerol 3-phosphate + Palmitoyl-CoA (n-C16:0CoA) → Coenzyme A + 1-(11Z)-octadecenoyl,2-hexadecanoyl-sn-glycerol 3-phosphate  (cytosol)
   Genes: NEPG_00872-t26_1-p1

7. Phospholipid: diacylglycerol acyltransferase (16:0)
   1,2-Diacyl-sn-glycerol (1-hexadecanoyl,2-(9Z)-octadecenoyl, 16:0/18:1(9Z)) + 1-(11Z)-octadecenoyl,2-hexadecanoyl-sn-glycerol 3-phosphate → 1-octadec-11-enoyl-sn-glycerol 3-phosphate + Triacylglycerol (16:0/18:1(9Z)/16:0)  (cytosol)
   Genes: NEPG_01706-t26_1-p1

8. 1-octadec-11-enoyl-sn-glycerol 3-phosphate O-acyltransferase ((9Z)-C18:1) (CoA substrate)
   1-octadec-11-enoyl-sn-glycerol 3-phosphate + (9Z)-octadecenoyl-coa → Coenzyme A + 1-(11Z)-octadecenoyl,2-(9Z)-octadecenoyl-sn-glycerol 3-phosphate  (cytosol)
   Genes: NEPG_00872-t26_1-p1

9. Phospholipid: diacylglycerol acyltransferase (18:1(9Z))
   1,2-Diacyl-sn-glycerol (1-hexadecanoyl,2-(9Z)-octadecenoyl, 16:0/18:1(9Z)) + 1-(11Z)-octadecenoyl,2-(9Z)-octadecenoyl-sn-glycerol 3-phosphate → 1-octadec-11-enoyl-sn-glycerol 3-phosphate + Triacylglycerol (16:0/18:1(9Z)/18:1(9Z))  (cytosol)
   Genes: NEPG_01706-t26_1-p1

10. Phospholipid: diacylglycerol acyltransferase (18:1(9Z))
   1,2-Diacyl-sn-glycerol (1-octadecanoyl,2-(9Z)-octadecenoyl, 18:0/18:1(9Z)) + 1-(11Z)-octadecenoyl,2-(9Z)-octadecenoyl-sn-glycerol 3-phosphate → 1-octadec-11-enoyl-sn-glycerol 3-phosphate + Triacylglycerol (18:0/18:1(9Z)/18:1(9Z))  (cytosol)
   Genes: NEPG_01706-t26_1-p1

11. Phospholipid: diacylglycerol acyltransferase (18:1(9Z))
   1,2-Diacyl-sn-glycerol (1-(11Z)-octadecenoyl,2-(9Z)-octadecenoyl, 18:1(11Z)/18:1(9Z)) + 1-(11Z)-octadecenoyl,2-(9Z)-octadecenoyl-sn-glycerol 3-phosphate → 1-octadec-11-enoyl-sn-glycerol 3-phosphate + Triacylglycerol (18:1(11Z)/18:1(9Z)/18:1(9Z))  (cytosol)
   Genes: NEPG_01706-t26_1-p1

12. Phospholipid: diacylglycerol acyltransferase (18:1(9Z))
   1,2-Diacyl-sn-glycerol (1,2-di-(9Z)-octadecenoyl, 18:1(9Z)/18:1(9Z)) + 1-(11Z)-octadecenoyl,2-(9Z)-octadecenoyl-sn-glycerol 3-phosphate → 1-octadec-11-enoyl-sn-glycerol 3-phosphate + Triacylglycerol (18:1(9Z)/18:1(9Z)/18:1(9Z))  (cytosol)
   Genes: NEPG_01706-t26_1-p1

13. Phospholipid: diacylglycerol acyltransferase (18:1(9Z))
   1,2-Diacyl-sn-glycerol (1-hexadecanoyl,2-(11Z)-octadecenoyl, 16:0/18:1(11Z)) + 1-(11Z)-octadecenoyl,2-(9Z)-octadecenoyl-sn-glycerol 3-phosphate → 1-octadec-11-enoyl-sn-glycerol 3-phosphate + Triacylglycerol (16:0/18:1(11Z)/18:1(9Z))  (cytosol)
   Genes: NEPG_01706-t26_1-p1

14. Phospholipid: diacylglycerol acyltransferase (18:1(9Z))
   1,2-Diacyl-sn-glycerol (1,2-di-(11Z)-octadecenoyl, 18:1(11Z)/18:1(11Z)) + 1-(11Z)-octadecenoyl,2-(9Z)-octadecenoyl-sn-glycerol 3-phosphate → 1-octadec-11-enoyl-sn-glycerol 3-phosphate + Triacylglycerol (18:1(11Z)/18:1(11Z)/18:1(9Z))  (cytosol)
   Genes: NEPG_01706-t26_1-p1

15. Phospholipid: diacylglycerol acyltransferase (18:1(9Z))
   1,2-Diacyl-sn-glycerol (1-(9Z)-octadecenoyl,2-(11Z)-octadecenoyl, 18:1(9Z)/18:1(11Z)) + 1-(11Z)-octadecenoyl,2-(9Z)-octadecenoyl-sn-glycerol 3-phosphate → 1-octadec-11-enoyl-sn-glycerol 3-phosphate + Triacylglycerol (18:1(9Z)/18:1(11Z)/18:1(9Z))  (cytosol)
   Genes: NEPG_01706-t26_1-p1

16. Phospholipid: diacylglycerol acyltransferase (16:0)
   1,2-Diacyl-sn-glycerol (1-(11Z)-octadecenoyl,2-(9Z)-octadecenoyl, 18:1(11Z)/18:1(9Z)) + 1-(11Z)-octadecenoyl,2-hexadecanoyl-sn-glycerol 3-phosphate → 1-octadec-11-enoyl-sn-glycerol 3-phosphate + Triacylglycerol (18:1(11Z)/18:1(9Z)/16:0)  (cytosol)
   Genes: NEPG_01706-t26_1-p1

17. Phospholipid: diacylglycerol acyltransferase (16:0)
   1,2-Diacyl-sn-glycerol (1-(9Z)-octadecenoyl,2-(11Z)-octadecenoyl, 18:1(9Z)/18:1(11Z)) + 1-(11Z)-octadecenoyl,2-hexadecanoyl-sn-glycerol 3-phosphate → 1-octadec-11-enoyl-sn-glycerol 3-phosphate + Triacylglycerol (18:1(9Z)/18:1(11Z)/16:0)  (cytosol)
   Genes: NEPG_01706-t26_1-p1

18. Phospholipid: diacylglycerol acyltransferase (16:0)
   1,2-Diacyl-sn-glycerol (1-hexadecanoyl,2-(11Z)-octadecenoyl, 16:0/18:1(11Z)) + 1-(11Z)-octadecenoyl,2-hexadecanoyl-sn-glycerol 3-phosphate → 1-octadec-11-enoyl-sn-glycerol 3-phosphate + Triacylglycerol (16:0/18:1(11Z)/16:0)  (cytosol)
   Genes: NEPG_01706-t26_1-p1

19. Phospholipid: diacylglycerol acyltransferase (16:0)
   1,2-Diacyl-sn-glycerol (1,2-di-(11Z)-octadecenoyl, 18:1(11Z)/18:1(11Z)) + 1-(11Z)-octadecenoyl,2-hexadecanoyl-sn-glycerol 3-phosphate → 1-octadec-11-enoyl-sn-glycerol 3-phosphate + Triacylglycerol (18:1(11Z)/18:1(11Z)/16:0)  (cytosol)
   Genes: NEPG_01706-t26_1-p1

20. Phospholipid: diacylglycerol acyltransferase (16:0)
   1,2-Diacyl-sn-glycerol (1,2-di-(9Z)-octadecenoyl, 18:1(9Z)/18:1(9Z)) + 1-(11Z)-octadecenoyl,2-hexadecanoyl-sn-glycerol 3-phosphate → 1-octadec-11-enoyl-sn-glycerol 3-phosphate + Triacylglycerol (18:1(9Z)/18:1(9Z)/16:0)  (cytosol)
   Genes: NEPG_01706-t26_1-p1

21. Phospholipid: diacylglycerol acyltransferase (16:0)
   1,2-Diacyl-sn-glycerol (1-octadecanoyl,2-(9Z)-octadecenoyl, 18:0/18:1(9Z)) + 1-(11Z)-octadecenoyl,2-hexadecanoyl-sn-glycerol 3-phosphate → 1-octadec-11-enoyl-sn-glycerol 3-phosphate + Triacylglycerol (18:0/18:1(9Z)/16:0)  (cytosol)
   Genes: NEPG_01706-t26_1-p1

22. Phospholipid: diacylglycerol acyltransferase (18:1(11Z))
   1,2-Diacyl-sn-glycerol (1-hexadecanoyl,2-(9Z)-octadecenoyl, 16:0/18:1(9Z)) + 1-(11Z)-octadecenoyl,2-(11Z)-octadecenoyl-sn-glycerol 3-phosphate → 1-octadec-11-enoyl-sn-glycerol 3-phosphate + Triacylglycerol (16:0/18:1(9Z)/18:1(11Z))  (cytosol)
   Genes: NEPG_01706-t26_1-p1

23. Phospholipid: diacylglycerol acyltransferase (18:1(11Z))
   1,2-Diacyl-sn-glycerol (1,2-di-(11Z)-octadecenoyl, 18:1(11Z)/18:1(11Z)) + 1-(11Z)-octadecenoyl,2-(11Z)-octadecenoyl-sn-glycerol 3-phosphate → 1-octadec-11-enoyl-sn-glycerol 3-phosphate + Triacylglycerol (18:1(11Z)/18:1(11Z)/18:1(11Z))  (cytosol)
   Genes: NEPG_01706-t26_1-p1

24. Phospholipid: diacylglycerol acyltransferase (18:1(11Z))
   1,2-Diacyl-sn-glycerol (1-hexadecanoyl,2-(11Z)-octadecenoyl, 16:0/18:1(11Z)) + 1-(11Z)-octadecenoyl,2-(11Z)-octadecenoyl-sn-glycerol 3-phosphate → 1-octadec-11-enoyl-sn-glycerol 3-phosphate + Triacylglycerol (16:0/18:1(11Z)/18:1(11Z))  (cytosol)
   Genes: NEPG_01706-t26_1-p1

25. Phospholipid: diacylglycerol acyltransferase (18:1(11Z))
   1,2-Diacyl-sn-glycerol (1-(11Z)-octadecenoyl,2-(9Z)-octadecenoyl, 18:1(11Z)/18:1(9Z)) + 1-(11Z)-octadecenoyl,2-(11Z)-octadecenoyl-sn-glycerol 3-phosphate → 1-octadec-11-enoyl-sn-glycerol 3-phosphate + Triacylglycerol (18:1(11Z)/18:1(9Z)/18:1(11Z))  (cytosol)
   Genes: NEPG_01706-t26_1-p1

26. Phospholipid: diacylglycerol acyltransferase (18:1(11Z))
   1,2-Diacyl-sn-glycerol (1-octadecanoyl,2-(9Z)-octadecenoyl, 18:0/18:1(9Z)) + 1-(11Z)-octadecenoyl,2-(11Z)-octadecenoyl-sn-glycerol 3-phosphate → 1-octadec-11-enoyl-sn-glycerol 3-phosphate + Triacylglycerol (18:0/18:1(9Z)/18:1(11Z))  (cytosol)
   Genes: NEPG_01706-t26_1-p1

27. Phospholipid: diacylglycerol acyltransferase (18:1(11Z))
   1,2-Diacyl-sn-glycerol (1-(9Z)-octadecenoyl,2-(11Z)-octadecenoyl, 18:1(9Z)/18:1(11Z)) + 1-(11Z)-octadecenoyl,2-(11Z)-octadecenoyl-sn-glycerol 3-phosphate → 1-octadec-11-enoyl-sn-glycerol 3-phosphate + Triacylglycerol (18:1(9Z)/18:1(11Z)/18:1(11Z))  (cytosol)
   Genes: NEPG_01706-t26_1-p1

28. 1-octadec-9-enoyl-sn-glycerol 3-phosphateO-acyltransferase ((11Z)-C18:1) (CoA substrate)
   1-octadec-9-enoyl-sn-glycerol 3-phosphate + (11Z)-octadecenoyl-coa → Coenzyme A + 1-(9Z)-octadecenoyl,2-(11Z)-octadecenoyl-sn-glycerol 3-phosphate  (cytosol)
   Genes: NEPG_00872-t26_1-p1

29. Phospholipid: diacylglycerol acyltransferase (18:1(11Z))
   1,2-Diacyl-sn-glycerol (1,2-di-(9Z)-octadecenoyl, 18:1(9Z)/18:1(9Z)) + 1-(9Z)-octadecenoyl,2-(11Z)-octadecenoyl-sn-glycerol 3-phosphate → 1-octadec-9-enoyl-sn-glycerol 3-phosphate + Triacylglycerol (18:1(9Z)/18:1(9Z)/18:1(11Z))  (cytosol)
   Genes: NEPG_01706-t26_1-p1

30. 1-octadec-9-enoyl-sn-glycerol 3-phosphateO-acyltransferase (n-C16:0) (CoA substrate)
   1-octadec-9-enoyl-sn-glycerol 3-phosphate + Palmitoyl-CoA (n-C16:0CoA) → Coenzyme A + 1-(9Z)-octadecenoyl,2-hexadecanoyl-sn-glycerol 3-phosphate  (cytosol)
   Genes: NEPG_00872-t26_1-p1

31. Phospholipid: diacylglycerol acyltransferase (16:0)
   1,2-Diacyl-sn-glycerol (1-(11Z)-octadecenoyl,2-(9Z)-octadecenoyl, 18:1(11Z)/18:1(9Z)) + 1-(9Z)-octadecenoyl,2-hexadecanoyl-sn-glycerol 3-phosphate → 1-octadec-9-enoyl-sn-glycerol 3-phosphate + Triacylglycerol (18:1(11Z)/18:1(9Z)/16:0)  (cytosol)
   Genes: NEPG_01706-t26_1-p1

32. 1-octadec-9-enoyl-sn-glycerol 3-phosphateO-acyltransferase ((9Z)-C18:1) (CoA substrate)
   1-octadec-9-enoyl-sn-glycerol 3-phosphate + (9Z)-octadecenoyl-coa → Coenzyme A + 1,2-di-(9Z)-octadecenoyl-sn-glycerol 3-phosphate  (cytosol)
   Genes: NEPG_00872-t26_1-p1

33. Phospholipid: diacylglycerol acyltransferase (18:1(9Z))
   1,2-Diacyl-sn-glycerol (1-hexadecanoyl,2-(11Z)-octadecenoyl, 16:0/18:1(11Z)) + 1,2-di-(9Z)-octadecenoyl-sn-glycerol 3-phosphate → 1-octadec-9-enoyl-sn-glycerol 3-phosphate + Triacylglycerol (16:0/18:1(11Z)/18:1(9Z))  (cytosol)
   Genes: NEPG_01706-t26_1-p1

34. Phospholipid: diacylglycerol acyltransferase (18:1(9Z))
   1,2-Diacyl-sn-glycerol (1-hexadecanoyl,2-(9Z)-octadecenoyl, 16:0/18:1(9Z)) + 1,2-di-(9Z)-octadecenoyl-sn-glycerol 3-phosphate → 1-octadec-9-enoyl-sn-glycerol 3-phosphate + Triacylglycerol (16:0/18:1(9Z)/18:1(9Z))  (cytosol)
   Genes: NEPG_01706-t26_1-p1

35. Phospholipid: diacylglycerol acyltransferase (18:1(9Z))
   1,2-Diacyl-sn-glycerol (1-(9Z)-octadecenoyl,2-(11Z)-octadecenoyl, 18:1(9Z)/18:1(11Z)) + 1,2-di-(9Z)-octadecenoyl-sn-glycerol 3-phosphate → 1-octadec-9-enoyl-sn-glycerol 3-phosphate + Triacylglycerol (18:1(9Z)/18:1(11Z)/18:1(9Z))  (cytosol)
   Genes: NEPG_01706-t26_1-p1

36. Phospholipid: diacylglycerol acyltransferase (18:1(9Z))
   1,2-Diacyl-sn-glycerol (1,2-di-(11Z)-octadecenoyl, 18:1(11Z)/18:1(11Z)) + 1,2-di-(9Z)-octadecenoyl-sn-glycerol 3-phosphate → 1-octadec-9-enoyl-sn-glycerol 3-phosphate + Triacylglycerol (18:1(11Z)/18:1(11Z)/18:1(9Z))  (cytosol)
   Genes: NEPG_01706-t26_1-p1

37. Phospholipid: diacylglycerol acyltransferase (18:1(9Z))
   1,2-Diacyl-sn-glycerol (1-(11Z)-octadecenoyl,2-(9Z)-octadecenoyl, 18:1(11Z)/18:1(9Z)) + 1,2-di-(9Z)-octadecenoyl-sn-glycerol 3-phosphate → 1-octadec-9-enoyl-sn-glycerol 3-phosphate + Triacylglycerol (18:1(11Z)/18:1(9Z)/18:1(9Z))  (cytosol)
   Genes: NEPG_01706-t26_1-p1

38. Phospholipid: diacylglycerol acyltransferase (18:1(9Z))
   1,2-Diacyl-sn-glycerol (1,2-di-(9Z)-octadecenoyl, 18:1(9Z)/18:1(9Z)) + 1,2-di-(9Z)-octadecenoyl-sn-glycerol 3-phosphate → 1-octadec-9-enoyl-sn-glycerol 3-phosphate + Triacylglycerol (18:1(9Z)/18:1(9Z)/18:1(9Z))  (cytosol)
   Genes: NEPG_01706-t26_1-p1

39. Phospholipid: diacylglycerol acyltransferase (18:1(9Z))
   1,2-Diacyl-sn-glycerol (1-octadecanoyl,2-(9Z)-octadecenoyl, 18:0/18:1(9Z)) + 1,2-di-(9Z)-octadecenoyl-sn-glycerol 3-phosphate → 1-octadec-9-enoyl-sn-glycerol 3-phosphate + Triacylglycerol (18:0/18:1(9Z)/18:1(9Z))  (cytosol)
   Genes: NEPG_01706-t26_1-p1

40. Phospholipid: diacylglycerol acyltransferase (16:0)
   1,2-Diacyl-sn-glycerol (1-hexadecanoyl,2-(11Z)-octadecenoyl, 16:0/18:1(11Z)) + 1-(9Z)-octadecenoyl,2-hexadecanoyl-sn-glycerol 3-phosphate → 1-octadec-9-enoyl-sn-glycerol 3-phosphate + Triacylglycerol (16:0/18:1(11Z)/16:0)  (cytosol)
   Genes: NEPG_01706-t26_1-p1

41. Phospholipid: diacylglycerol acyltransferase (16:0)
   1,2-Diacyl-sn-glycerol (1-(9Z)-octadecenoyl,2-(11Z)-octadecenoyl, 18:1(9Z)/18:1(11Z)) + 1-(9Z)-octadecenoyl,2-hexadecanoyl-sn-glycerol 3-phosphate → 1-octadec-9-enoyl-sn-glycerol 3-phosphate + Triacylglycerol (18:1(9Z)/18:1(11Z)/16:0)  (cytosol)
   Genes: NEPG_01706-t26_1-p1

42. Phospholipid: diacylglycerol acyltransferase (16:0)
   1,2-Diacyl-sn-glycerol (1-hexadecanoyl,2-(9Z)-octadecenoyl, 16:0/18:1(9Z)) + 1-(9Z)-octadecenoyl,2-hexadecanoyl-sn-glycerol 3-phosphate → 1-octadec-9-enoyl-sn-glycerol 3-phosphate + Triacylglycerol (16:0/18:1(9Z)/16:0)  (cytosol)
   Genes: NEPG_01706-t26_1-p1

43. Phospholipid: diacylglycerol acyltransferase (16:0)
   1,2-Diacyl-sn-glycerol (1-octadecanoyl,2-(9Z)-octadecenoyl, 18:0/18:1(9Z)) + 1-(9Z)-octadecenoyl,2-hexadecanoyl-sn-glycerol 3-phosphate → 1-octadec-9-enoyl-sn-glycerol 3-phosphate + Triacylglycerol (18:0/18:1(9Z)/16:0)  (cytosol)
   Genes: NEPG_01706-t26_1-p1

44. Phospholipid: diacylglycerol acyltransferase (16:0)
   1,2-Diacyl-sn-glycerol (1,2-di-(11Z)-octadecenoyl, 18:1(11Z)/18:1(11Z)) + 1-(9Z)-octadecenoyl,2-hexadecanoyl-sn-glycerol 3-phosphate → 1-octadec-9-enoyl-sn-glycerol 3-phosphate + Triacylglycerol (18:1(11Z)/18:1(11Z)/16:0)  (cytosol)
   Genes: NEPG_01706-t26_1-p1

45. Phospholipid: diacylglycerol acyltransferase (16:0)
   1,2-Diacyl-sn-glycerol (1,2-di-(9Z)-octadecenoyl, 18:1(9Z)/18:1(9Z)) + 1-(9Z)-octadecenoyl,2-hexadecanoyl-sn-glycerol 3-phosphate → 1-octadec-9-enoyl-sn-glycerol 3-phosphate + Triacylglycerol (18:1(9Z)/18:1(9Z)/16:0)  (cytosol)
   Genes: NEPG_01706-t26_1-p1

46. Phospholipid: diacylglycerol acyltransferase (18:1(11Z))
   1,2-Diacyl-sn-glycerol (1-hexadecanoyl,2-(9Z)-octadecenoyl, 16:0/18:1(9Z)) + 1-(9Z)-octadecenoyl,2-(11Z)-octadecenoyl-sn-glycerol 3-phosphate → 1-octadec-9-enoyl-sn-glycerol 3-phosphate + Triacylglycerol (16:0/18:1(9Z)/18:1(11Z))  (cytosol)
   Genes: NEPG_01706-t26_1-p1

47. Phospholipid: diacylglycerol acyltransferase (18:1(11Z))
   1,2-Diacyl-sn-glycerol (1-(11Z)-octadecenoyl,2-(9Z)-octadecenoyl, 18:1(11Z)/18:1(9Z)) + 1-(9Z)-octadecenoyl,2-(11Z)-octadecenoyl-sn-glycerol 3-phosphate → 1-octadec-9-enoyl-sn-glycerol 3-phosphate + Triacylglycerol (18:1(11Z)/18:1(9Z)/18:1(11Z))  (cytosol)
   Genes: NEPG_01706-t26_1-p1

48. Phospholipid: diacylglycerol acyltransferase (18:1(11Z))
   1,2-Diacyl-sn-glycerol (1-(9Z)-octadecenoyl,2-(11Z)-octadecenoyl, 18:1(9Z)/18:1(11Z)) + 1-(9Z)-octadecenoyl,2-(11Z)-octadecenoyl-sn-glycerol 3-phosphate → 1-octadec-9-enoyl-sn-glycerol 3-phosphate + Triacylglycerol (18:1(9Z)/18:1(11Z)/18:1(11Z))  (cytosol)
   Genes: NEPG_01706-t26_1-p1

49. Phospholipid: diacylglycerol acyltransferase (18:1(11Z))
   1,2-Diacyl-sn-glycerol (1-hexadecanoyl,2-(11Z)-octadecenoyl, 16:0/18:1(11Z)) + 1-(9Z)-octadecenoyl,2-(11Z)-octadecenoyl-sn-glycerol 3-phosphate → 1-octadec-9-enoyl-sn-glycerol 3-phosphate + Triacylglycerol (16:0/18:1(11Z)/18:1(11Z))  (cytosol)
   Genes: NEPG_01706-t26_1-p1

50. Phospholipid: diacylglycerol acyltransferase (18:1(11Z))
   1,2-Diacyl-sn-glycerol (1-octadecanoyl,2-(9Z)-octadecenoyl, 18:0/18:1(9Z)) + 1-(9Z)-octadecenoyl,2-(11Z)-octadecenoyl-sn-glycerol 3-phosphate → 1-octadec-9-enoyl-sn-glycerol 3-phosphate + Triacylglycerol (18:0/18:1(9Z)/18:1(11Z))  (cytosol)
   Genes: NEPG_01706-t26_1-p1

51. Phospholipid: diacylglycerol acyltransferase (18:1(11Z))
   1,2-Diacyl-sn-glycerol (1,2-di-(11Z)-octadecenoyl, 18:1(11Z)/18:1(11Z)) + 1-(9Z)-octadecenoyl,2-(11Z)-octadecenoyl-sn-glycerol 3-phosphate → 1-octadec-9-enoyl-sn-glycerol 3-phosphate + Triacylglycerol (18:1(11Z)/18:1(11Z)/18:1(11Z))  (cytosol)
   Genes: NEPG_01706-t26_1-p1

52. Glycerol-3-phosphate: acyl-coa acyltransferase (18:1(11Z))
   Glycerol 3-phosphate + (11Z)-octadecenoyl-coa → 1-octadec-11-enoyl-sn-glycerol 3-phosphate + Coenzyme A  (cytosol)
   Genes: NEPG_02396-t26_1-p1

53. 1-hexadecanoyl-sn-glycerol 3-phosphate O-acyltransferase ((11Z)-C18:1) (CoA substrate)
   1-hexadecanoyl-sn-glycerol 3-phosphate + (11Z)-octadecenoyl-coa → Coenzyme A + 1-hexadecanoyl,2-(11Z)-octadecenoyl-sn-glycerol 3-phosphate  (cytosol)
   Genes: NEPG_00872-t26_1-p1

54. Phospholipid: diacylglycerol acyltransferase (18:1(11Z))
   1,2-Diacyl-sn-glycerol (1-hexadecanoyl,2-(9Z)-octadecenoyl, 16:0/18:1(9Z)) + 1-hexadecanoyl,2-(11Z)-octadecenoyl-sn-glycerol 3-phosphate → 1-hexadecanoyl-sn-glycerol 3-phosphate + Triacylglycerol (16:0/18:1(9Z)/18:1(11Z))  (cytosol)
   Genes: NEPG_01706-t26_1-p1

55. 1-hexadecanoyl-sn-glycerol 3-phosphate O-acyltransferase ((9Z)-C18:1) (CoA substrate)
   1-hexadecanoyl-sn-glycerol 3-phosphate + (9Z)-octadecenoyl-coa → Coenzyme A + 1-hexadecanoyl,2-(9Z)-octadecenoyl-sn-glycerol 3-phosphate  (cytosol)
   Genes: NEPG_00872-t26_1-p1

56. Phospholipid: diacylglycerol acyltransferase (18:1(9Z))
   1,2-Diacyl-sn-glycerol (1-(9Z)-octadecenoyl,2-(11Z)-octadecenoyl, 18:1(9Z)/18:1(11Z)) + 1-hexadecanoyl,2-(9Z)-octadecenoyl-sn-glycerol 3-phosphate → 1-hexadecanoyl-sn-glycerol 3-phosphate + Triacylglycerol (18:1(9Z)/18:1(11Z)/18:1(9Z))  (cytosol)
   Genes: NEPG_01706-t26_1-p1

57. Phospholipid: diacylglycerol acyltransferase (18:1(9Z))
   1,2-Diacyl-sn-glycerol (1-(11Z)-octadecenoyl,2-(9Z)-octadecenoyl, 18:1(11Z)/18:1(9Z)) + 1-hexadecanoyl,2-(9Z)-octadecenoyl-sn-glycerol 3-phosphate → 1-hexadecanoyl-sn-glycerol 3-phosphate + Triacylglycerol (18:1(11Z)/18:1(9Z)/18:1(9Z))  (cytosol)
   Genes: NEPG_01706-t26_1-p1

58. Phospholipid: diacylglycerol acyltransferase (18:1(9Z))
   1,2-Diacyl-sn-glycerol (1,2-di-(9Z)-octadecenoyl, 18:1(9Z)/18:1(9Z)) + 1-hexadecanoyl,2-(9Z)-octadecenoyl-sn-glycerol 3-phosphate → 1-hexadecanoyl-sn-glycerol 3-phosphate + Triacylglycerol (18:1(9Z)/18:1(9Z)/18:1(9Z))  (cytosol)
   Genes: NEPG_01706-t26_1-p1

59. Phospholipid: diacylglycerol acyltransferase (18:1(9Z))
   1,2-Diacyl-sn-glycerol (1-hexadecanoyl,2-(11Z)-octadecenoyl, 16:0/18:1(11Z)) + 1-hexadecanoyl,2-(9Z)-octadecenoyl-sn-glycerol 3-phosphate → 1-hexadecanoyl-sn-glycerol 3-phosphate + Triacylglycerol (16:0/18:1(11Z)/18:1(9Z))  (cytosol)
   Genes: NEPG_01706-t26_1-p1

60. Phospholipid: diacylglycerol acyltransferase (18:1(9Z))
   1,2-Diacyl-sn-glycerol (1-hexadecanoyl,2-(9Z)-octadecenoyl, 16:0/18:1(9Z)) + 1-hexadecanoyl,2-(9Z)-octadecenoyl-sn-glycerol 3-phosphate → 1-hexadecanoyl-sn-glycerol 3-phosphate + Triacylglycerol (16:0/18:1(9Z)/18:1(9Z))  (cytosol)
   Genes: NEPG_01706-t26_1-p1

61. Phospholipid: diacylglycerol acyltransferase (18:1(9Z))
   1,2-Diacyl-sn-glycerol (1-octadecanoyl,2-(9Z)-octadecenoyl, 18:0/18:1(9Z)) + 1-hexadecanoyl,2-(9Z)-octadecenoyl-sn-glycerol 3-phosphate → 1-hexadecanoyl-sn-glycerol 3-phosphate + Triacylglycerol (18:0/18:1(9Z)/18:1(9Z))  (cytosol)
   Genes: NEPG_01706-t26_1-p1

62. Phospholipid: diacylglycerol acyltransferase (18:1(9Z))
   1,2-Diacyl-sn-glycerol (1,2-di-(11Z)-octadecenoyl, 18:1(11Z)/18:1(11Z)) + 1-hexadecanoyl,2-(9Z)-octadecenoyl-sn-glycerol 3-phosphate → 1-hexadecanoyl-sn-glycerol 3-phosphate + Triacylglycerol (18:1(11Z)/18:1(11Z)/18:1(9Z))  (cytosol)
   Genes: NEPG_01706-t26_1-p1

63. Phospholipid: diacylglycerol acyltransferase (18:1(11Z))
   1,2-Diacyl-sn-glycerol (1-(11Z)-octadecenoyl,2-(9Z)-octadecenoyl, 18:1(11Z)/18:1(9Z)) + 1-hexadecanoyl,2-(11Z)-octadecenoyl-sn-glycerol 3-phosphate → 1-hexadecanoyl-sn-glycerol 3-phosphate + Triacylglycerol (18:1(11Z)/18:1(9Z)/18:1(11Z))  (cytosol)
   Genes: NEPG_01706-t26_1-p1

64. Phospholipid: diacylglycerol acyltransferase (18:1(11Z))
   1,2-Diacyl-sn-glycerol (1,2-di-(9Z)-octadecenoyl, 18:1(9Z)/18:1(9Z)) + 1-hexadecanoyl,2-(11Z)-octadecenoyl-sn-glycerol 3-phosphate → 1-hexadecanoyl-sn-glycerol 3-phosphate + Triacylglycerol (18:1(9Z)/18:1(9Z)/18:1(11Z))  (cytosol)
   Genes: NEPG_01706-t26_1-p1

65. Phospholipid: diacylglycerol acyltransferase (18:1(11Z))
   1,2-Diacyl-sn-glycerol (1-octadecanoyl,2-(9Z)-octadecenoyl, 18:0/18:1(9Z)) + 1-hexadecanoyl,2-(11Z)-octadecenoyl-sn-glycerol 3-phosphate → 1-hexadecanoyl-sn-glycerol 3-phosphate + Triacylglycerol (18:0/18:1(9Z)/18:1(11Z))  (cytosol)
   Genes: NEPG_01706-t26_1-p1

66. Phospholipid: diacylglycerol acyltransferase (18:1(11Z))
   1,2-Diacyl-sn-glycerol (1-hexadecanoyl,2-(11Z)-octadecenoyl, 16:0/18:1(11Z)) + 1-hexadecanoyl,2-(11Z)-octadecenoyl-sn-glycerol 3-phosphate → 1-hexadecanoyl-sn-glycerol 3-phosphate + Triacylglycerol (16:0/18:1(11Z)/18:1(11Z))  (cytosol)
   Genes: NEPG_01706-t26_1-p1

67. Phospholipid: diacylglycerol acyltransferase (18:1(11Z))
   1,2-Diacyl-sn-glycerol (1-(9Z)-octadecenoyl,2-(11Z)-octadecenoyl, 18:1(9Z)/18:1(11Z)) + 1-hexadecanoyl,2-(11Z)-octadecenoyl-sn-glycerol 3-phosphate → 1-hexadecanoyl-sn-glycerol 3-phosphate + Triacylglycerol (18:1(9Z)/18:1(11Z)/18:1(11Z))  (cytosol)
   Genes: NEPG_01706-t26_1-p1

68. Phospholipid: diacylglycerol acyltransferase (18:1(11Z))
   1,2-Diacyl-sn-glycerol (1,2-di-(11Z)-octadecenoyl, 18:1(11Z)/18:1(11Z)) + 1-hexadecanoyl,2-(11Z)-octadecenoyl-sn-glycerol 3-phosphate → 1-hexadecanoyl-sn-glycerol 3-phosphate + Triacylglycerol (18:1(11Z)/18:1(11Z)/18:1(11Z))  (cytosol)
   Genes: NEPG_01706-t26_1-p1

69. Delta5 desaturase (18:2(9Z,12Z)/18:3(5Z,9Z,12Z))
   Diacylglyceryl-N,N,N-trimethylhomoserine (18:2(9Z,12Z)/18:2(9Z,12Z)) + 2 Nicotinamide adenine dinucleotide - reduced + O2 → Diacylglyceryl-N,N,N-trimethylhomoserine (18:2(9Z,12Z)/18:3(5Z,9Z,12Z)) + 2 H2O + 2 Nicotinamide adenine dinucleotide  (cytosol)
   Genes: NEPG_00838-t26_1-p1

70. Glycerol-3-phosphate: acyl-coa acyltransferase (16:0), EC 2.3.1.15
   Glycerol 3-phosphate + Palmitoyl-CoA (n-C16:0CoA) → 1-hexadecanoyl-sn-glycerol 3-phosphate + Coenzyme A  (cytosol)
   Genes: NEPG_02396-t26_1-p1

71. Delta5 desaturase (18:1(9Z)/18:3(5Z,9Z,12Z)) (PE)
   2 Nicotinamide adenine dinucleotide - reduced + O2 + Phosphatidylethanolamine (18:1(9Z)/18:2(9Z,12Z)) → 2 H2O + 2 Nicotinamide adenine dinucleotide + Phosphatidylethanolamine (18:1(9Z)/18:3(5Z,9Z,12Z))  (cytosol)
   Genes: NEPG_00838-t26_1-p1

72. Phosphatidylcholine diacylglycerol acyltransferase
   1 2 Diacylglycerol yeast specific + Phosphatidylcholine yeast specific → 1 Acyl sn glycerol 3 phosphocholine yeast specific + Triglyceride yeast specific  (cytosol)
   Genes: NEPG_01706-t26_1-p1

73. Long-chain acyl-CoA synthetase (18:1(9Z))
   ATP + Coenzyme A + Octadecenoate (18:1(9Z)) → AMP + (9Z)-octadecenoyl-coa + Diphosphate  (cytosol)
   Genes: NEPG_02049-t26_1-p1

74. Glycerol-3-phosphate: acyl-coa acyltransferase (18:1(9Z))
   Glycerol 3-phosphate + (9Z)-octadecenoyl-coa → 1-octadec-9-enoyl-sn-glycerol 3-phosphate + Coenzyme A  (cytosol)
   Genes: NEPG_02396-t26_1-p1

75. 1-octadecanoyl-sn-glycerol 3-phosphate O-acyltransferase ((9Z)-C18:1) (CoA substrate)
   1-octadecanoyl-sn-glycerol 3-phosphate + (9Z)-octadecenoyl-coa → Coenzyme A + 1-octadecanoyl,2-(9Z)-octadecenoyl-sn-glycerol 3-phosphate  (cytosol)
   Genes: NEPG_00872-t26_1-p1

76. Phospholipid: diacylglycerol acyltransferase (18:1(9Z))
   1,2-Diacyl-sn-glycerol (1-hexadecanoyl,2-(11Z)-octadecenoyl, 16:0/18:1(11Z)) + 1-octadecanoyl,2-(9Z)-octadecenoyl-sn-glycerol 3-phosphate → 1-octadecanoyl-sn-glycerol 3-phosphate + Triacylglycerol (16:0/18:1(11Z)/18:1(9Z))  (cytosol)
   Genes: NEPG_01706-t26_1-p1

77. Phospholipid: diacylglycerol acyltransferase (18:1(9Z))
   1,2-Diacyl-sn-glycerol (1-(9Z)-octadecenoyl,2-(11Z)-octadecenoyl, 18:1(9Z)/18:1(11Z)) + 1-octadecanoyl,2-(9Z)-octadecenoyl-sn-glycerol 3-phosphate → 1-octadecanoyl-sn-glycerol 3-phosphate + Triacylglycerol (18:1(9Z)/18:1(11Z)/18:1(9Z))  (cytosol)
   Genes: NEPG_01706-t26_1-p1

78. Phospholipid: diacylglycerol acyltransferase (18:1(9Z))
   1,2-Diacyl-sn-glycerol (1,2-di-(9Z)-octadecenoyl, 18:1(9Z)/18:1(9Z)) + 1-octadecanoyl,2-(9Z)-octadecenoyl-sn-glycerol 3-phosphate → 1-octadecanoyl-sn-glycerol 3-phosphate + Triacylglycerol (18:1(9Z)/18:1(9Z)/18:1(9Z))  (cytosol)
   Genes: NEPG_01706-t26_1-p1

79. Phospholipid: diacylglycerol acyltransferase (18:1(9Z))
   1,2-Diacyl-sn-glycerol (1-octadecanoyl,2-(9Z)-octadecenoyl, 18:0/18:1(9Z)) + 1-octadecanoyl,2-(9Z)-octadecenoyl-sn-glycerol 3-phosphate → 1-octadecanoyl-sn-glycerol 3-phosphate + Triacylglycerol (18:0/18:1(9Z)/18:1(9Z))  (cytosol)
   Genes: NEPG_01706-t26_1-p1

80. Phospholipid: diacylglycerol acyltransferase (18:1(9Z))
   1,2-Diacyl-sn-glycerol (1-hexadecanoyl,2-(9Z)-octadecenoyl, 16:0/18:1(9Z)) + 1-octadecanoyl,2-(9Z)-octadecenoyl-sn-glycerol 3-phosphate → 1-octadecanoyl-sn-glycerol 3-phosphate + Triacylglycerol (16:0/18:1(9Z)/18:1(9Z))  (cytosol)
   Genes: NEPG_01706-t26_1-p1

81. Phospholipid: diacylglycerol acyltransferase (18:1(9Z))
   1,2-Diacyl-sn-glycerol (1,2-di-(11Z)-octadecenoyl, 18:1(11Z)/18:1(11Z)) + 1-octadecanoyl,2-(9Z)-octadecenoyl-sn-glycerol 3-phosphate → 1-octadecanoyl-sn-glycerol 3-phosphate + Triacylglycerol (18:1(11Z)/18:1(11Z)/18:1(9Z))  (cytosol)
   Genes: NEPG_01706-t26_1-p1

82. Phospholipid: diacylglycerol acyltransferase (18:1(9Z))
   1,2-Diacyl-sn-glycerol (1-(11Z)-octadecenoyl,2-(9Z)-octadecenoyl, 18:1(11Z)/18:1(9Z)) + 1-octadecanoyl,2-(9Z)-octadecenoyl-sn-glycerol 3-phosphate → 1-octadecanoyl-sn-glycerol 3-phosphate + Triacylglycerol (18:1(11Z)/18:1(9Z)/18:1(9Z))  (cytosol)
   Genes: NEPG_01706-t26_1-p1

83. Delta5 desaturase (18:1(11Z)/18:3(5Z,9Z,12Z)) (PE)
   2 Nicotinamide adenine dinucleotide - reduced + O2 + Phosphatidylethanolamine (18:1(11Z)/18:2(9Z,12Z)) → 2 H2O + 2 Nicotinamide adenine dinucleotide + Phosphatidylethanolamine (18:1(11Z)/18:3(5Z,9Z,12Z))  (cytosol)
   Genes: NEPG_00838-t26_1-p1

84. Triglycerol synthesis
   0.01 1 2 Diacylglycerol yeast specific + 0.02 Decanoyl-CoA (n-C10:0CoA) + 0.06 Dodecanoyl-CoA (n-C12:0CoA) + 0.17 Hexadecenoyl-CoA (n-C16:1CoA) + 0.09 Octadecynoyl CoA n C182CoA + 0.24 Octadecenoyl-CoA (n-C18:1CoA) + 0.27 Palmitoyl-CoA (n-C16:0CoA) + 0.05 Stearoyl-CoA (n-C18:0CoA) + 0.1 Tetradecanoyl-CoA (n-C14:0CoA) → Coenzyme A + 0.01 Triglyceride yeast specific  (cytosol)
   Genes: NEPG_00221-t26_1-p1

85. Delta5 desaturase (16:0/18:3(5Z,9Z,12Z))
   Diacylglyceryl-N,N,N-trimethylhomoserine (16:0/18:2(9Z,12Z)) + 2 Nicotinamide adenine dinucleotide - reduced + O2 → Diacylglyceryl-N,N,N-trimethylhomoserine (16:0/18:3(5Z,9Z,12Z)) + 2 H2O + 2 Nicotinamide adenine dinucleotide  (cytosol)
   Genes: NEPG_00838-t26_1-p1

86. Delta5 desaturase (18:1(11Z)/18:3(5Z,9Z,12Z)) (DGTS)
   Diacylglyceryl-N,N,N-trimethylhomoserine (18:1(11Z)/18:2(9Z,12Z)) + 2 Nicotinamide adenine dinucleotide - reduced + O2 → Diacylglyceryl-N,N,N-trimethylhomoserine (18:1(11Z)/18:3(5Z,9Z,12Z)) + 2 H2O + 2 Nicotinamide adenine dinucleotide  (cytosol)
   Genes: NEPG_00838-t26_1-p1

87. Long-chain acyl-CoA synthetase (18:0)
   ATP + Coenzyme A + Octadecanoate (n-C18:0) → AMP + Octadecanoyl-coa + Diphosphate  (cytosol)
   Genes: NEPG_02049-t26_1-p1

88. Glycerol-3-phosphate: acyl-coa acyltransferase (18:0)
   Glycerol 3-phosphate + Octadecanoyl-coa → 1-octadecanoyl-sn-glycerol 3-phosphate + Coenzyme A  (cytosol)
   Genes: NEPG_02396-t26_1-p1

89. Delta5 desaturase (18:0/18:3(5Z,9Z,12Z))
   2 Nicotinamide adenine dinucleotide - reduced + O2 + Phosphatidylethanolamine (18:0/18:2(9Z,12Z)) → 2 H2O + 2 Nicotinamide adenine dinucleotide + Phosphatidylethanolamine (18:0/18:3(5Z,9Z,12Z))  (cytosol)
   Genes: NEPG_00838-t26_1-p1